One subsystem of KBase model GCF_000014465.1, a genome-scale metabolic model of Levilactobacillus brevis ATCC 367: 5 reactions and 4 genes.
The model file names no subsystems; reactions are grouped by the subsystem or pathway that their identifiers have in BiGG, VMH, KEGG or MetaCyc, so a group may be only a fragment of its pathway.

reaction | equation | compartment | EC | gene rule | PMID
(S)-3-Hydroxybutanoyl-CoA:NADP+ oxidoreductase | NADP + (S)-3-Hydroxybutyryl-CoA <-> NADPH + H+ + Acetoacetyl-CoA | cytosol | 1.1.1.157 | LVIS_RS14440 | -
4-Carboxymuconolactone carboxy-lyase | H+ + 4-Carboxymuconolactone -> CO2 + 3-oxoadipate-enol-lactone | cytosol | 4.1.1.44 | LVIS_RS21140 and LVIS_RS21145 | -
4-oxalocrotonate tautomerase | 2-Hydroxymuconate -> 4-Oxalocrotonate | cytosol | 5.3.2.-, 5.3.2.6 | LVIS_RS15915 | -
4-hydroxybenzoate,NADH:oxygen oxidoreductase (3-hydroxylating) | H2O + NAD + Protocatechuate -> NADH + O2 + H+ + 4-Hydroxybenzoate | cytosol | 1.14.13.33 | - | -
3,4-dihydroxybenzoate carboxy-lyase (catechol-forming) | H+ + Protocatechuate -> CO2 + Catechol | cytosol | 4.1.1.63 | - | -

Genes: LVIS_RS14440, LVIS_RS21140, LVIS_RS21145, LVIS_RS15915

Subsystem: Benzoate degradation